Vitamin B12 and protoheme metabolism in an organism or community that the file does not name
Subsystem of SRR9220542.asm1 (Gibbons-Lab/2021_microbiome_course_data), a genome-scale metabolic model of an organism or community that the file does not name. It holds 3 reactions and 2 genes.
The model file names no subsystems; reactions are grouped by the subsystem or pathway that their identifiers have in BiGG, VMH, KEGG or MetaCyc, so a group may be only a fragment of its pathway.

reaction | equation | compartment | EC | gene rule | PMID
GDOCBIK | Adenosyl cobinamide + GTP <-> Adenosyl cobinamide phosphate + GDP + H+ | cytosol | - | k141_14_16 | -
SAMU3 | S-Adenosyl-L-methionine + 7 H+ + Uroporphyrinogen III -> S-Adenosyl-L-homocysteine + Precorrin-1 | cytosol | - | k141_198_31 | -
ALMPC | S-Adenosyl-L-methionine + Precorrin-1 -> S-Adenosyl-L-homocysteine + Dihydrosirohydrochlorin + 8 H+ | cytosol | - | k141_198_31 | -